One subsystem of AGORA2 Streptococcus agalactiae BSU174, a genome-scale metabolic model of Streptococcus agalactiae BSU174, version 2.01: 6 reactions and 6 genes.

reaction | equation | compartment | EC | gene rule | PMID
glutamate racemase | D-Glutamate ⇌ L-glutamate | cytosol | 5.1.1.3 | 1105234.3.1616.peg | -
L-Alanine Transaminase | 2-Oxoglutarate + L-alanine ⇌ L-glutamate + Pyruvate | cytosol | 2.6.1.2 | 1105234.3.1544.peg | -
ATP:L-glutamate 1-phosphotransferase | ATP + L-glutamate + H+ ⇌ ADP + L-Glutamyl 1-phosphate | cytosol | - | SAG0107_RS113500 or QOR44_RS08600 [WP_001096753.1] | -
Glutamine Synthetase | ATP + L-glutamate + Ammonium → ADP + L-glutamine + H+ + phosphate | cytosol | 6.3.1.2 | 1105234.3.1442_18.peg | -
glutamate dehydrogenase (NADP) | L-glutamate + H2O + NADP+ ⇌ 2-Oxoglutarate + H+ + NADPH + Ammonium | cytosol | 1.4.1.4 | 1105234.3.503_8.peg | -
1-pyrroline-5-carboxylate dehydrogenase | 1-Pyrroline-5-carboxylate + 2 H2O + NAD+ → L-glutamate + H+ + NADH | cytosol | 1.5.1.12 | - | -

Genes: 1105234.3.1544.peg, SAG0107_RS113500, QOR44_RS08600, 1105234.3.1442_18.peg, 1105234.3.503_8.peg, 1105234.3.1616.peg

Subsystem: Glutamate metabolism